Histidine metabolism in Prevotella sp. CAG:279
Subsystem of 1262924.0 (lanl/friendlyNets), a genome-scale metabolic model of Prevotella sp. CAG:279. It holds 10 reactions and 9 genes.
The model file names no subsystems; reactions are grouped by the subsystem or pathway that their identifiers have in BiGG, VMH, KEGG or MetaCyc, so a group may be only a fragment of its pathway.

1. 5-Amino-2-oxopentanoate:2-oxoglutarate aminotransferase, EC 2.6.1.9
   2-Oxoglutarate + L-histidinol-phosphate <=> imidazole acetol-phosphate + L-Glutamate  (cytosol)
   Genes: CDE42060.1

2. 1-(5-phospho-D-ribosyl)-ATP:diphosphate phospho-alpha-D-ribosyl-transferase, EC 2.4.2.17
   ATP + PRPP => Phosphoribosyl-ATP + PPi + H+  (cytosol)
   Genes: CDE42057.1

3. Phosphoribosyl-ATP pyrophosphohydrolase, EC 3.6.1.31
   H2O + Phosphoribosyl-ATP => PPi + 2 H+ + Phosphoribosyl-AMP  (cytosol)
   Genes: CDE40809.1

4. 1-(5-phospho-D-ribosyl)-AMP 1,6-hydrolase, EC 3.5.4.19
   Phosphoribosyl-AMP + H2O <=> phosphoribosylformiminoaicar-phosphate  (cytosol)
   Genes: CDE40809.1

5. N-(5'-Phospho-D-ribosylformimino)-5-amino-1- (5''-phospho-D-ribosyl)-4-imidazolecarboxamide ketol-isomerase, EC 5.3.1.16
   H+ + phosphoribosylformiminoaicar-phosphate <=> phosphoribulosylformimino-AICAR-phosphate  (cytosol)
   Genes: CDE40807.1

6. Imidazole-glycerol-3-phosphate synthase, EC 2.4.2.-, 4.1.3.-, 4.3.2.10
   L-Glutamine + phosphoribulosylformimino-AICAR-phosphate => D-erythro-imidazol-glycerol-phosphate + L-Glutamate + 2 H+ + AICAR  (cytosol)
   Genes: CDE40806.1 or CDE40808.1

7. D-erythro-1-(Imidazol-4-yl)glycerol 3-phosphate hydro-lyase, EC 4.2.1.19
   D-erythro-imidazol-glycerol-phosphate => H2O + imidazole acetol-phosphate  (cytosol)
   Genes: CDE42061.1

8. L-Histidinol-phosphate phosphohydrolase, EC 3.1.3.15
   H2O + L-histidinol-phosphate => L-Histidinol + Phosphate  (cytosol)
   Genes: CDE42061.1

9. L-Histidinol:NAD+ oxidoreductase, EC 1.1.1.23
   NAD + L-Histidinol <=> L-Histidinal + NADH + H+  (cytosol)
   Genes: CDE42058.1 or CDE42059.1

10. L-Histidinal:NAD+ oxidoreductase, EC 1.1.1.23
   H2O + NAD + L-Histidinal => L-Histidine + NADH + 2 H+  (cytosol)
   Genes: CDE42058.1 or CDE42059.1